One subsystem of Path2Models BMID000000141935, a genome-scale metabolic model of Flavobacteriaceae bacterium (strain 3519-10): 1 reaction and 4 genes.
The model assigns no subsystems; reactions are grouped by the KEGG pathway of their KEGG reaction, so a group may be only a fragment of its pathway. Arrows are two-way because the pipeline did not curate directions.

1. Acetyl-CoA:carbon-dioxide ligase (ADP-forming), EC 6.4.1.2
   H(+) + malonyl-CoA(5-) + ADP + phosphate <=> acetyl-CoA(4-) + ATP + bicarbonate  (intracellular)
   Genes: FIC_02144 or FIC_02152 or FIC_02153 or FIC_02495
   KEGG R00742

Subsystem: Aflatoxin biosynthesis